A KEGG organism pathway
Organism: Clavibacter michiganensis subsp. insidiosus (Prokaryotes > Bacteria > Actinomycetota > Clavibacter)
Genes are placed on KEGG's reference pathway by orthology. The organism may not use every step.

Interactions and regulation (reference wiring, genes placed by orthology)
- VO01_11415 [ptsI]/VO01_13340 [ptsI] activates VO01_06655 [ptsH]/VO01_13345 [ptsH] by phosphorylation.
- VO01_06655 [ptsH]/VO01_13345 [ptsH] activates VO01_13350 [celA], VO01_08005 [cmtB]/VO01_13330 [cmtB]/VO01_13335 [mtlA] and the complex of VO01_03775 [ulaC] + VO01_03780 [ulaB] by phosphorylation.
- VO01_08005 [cmtB]/VO01_13330 [cmtB]/VO01_13335 [mtlA] is linked to D-Mannitol 1-phosphate (relation type not given).
- The complex of VO01_03775 [ulaC] + VO01_03780 [ulaB] is linked to L-Ascorbate 6-phosphate (relation type not given).
- VO01_13350 [celA] is linked to N,N'-Diacetylchitobiose 6'-phosphate/6-Phospho-beta-D-glucosyl-(1,4)-D-glucose (relation type not given).
- VO01_06655 [ptsH]/VO01_13345 [ptsH] activates VO01_06650 [fruA] by phosphorylation.
- VO01_06645 [fruK] is linked to beta-D-Fructose 1,6-bisphosphate (relation type not given).
- Mannitol is linked to VO01_08005 [cmtB]/VO01_13330 [cmtB]/VO01_13335 [mtlA] (relation type not given).
- Ascorbate is linked to the complex of VO01_03775 [ulaC] + VO01_03780 [ulaB] (relation type not given).
- Cellobiose/Chitobiose is linked to VO01_13350 [celA] (relation type not given).

Genes
- VO01_11415: phosphoenolpyruvate-protein phosphotransferase [K08483; EC 2.7.3.9]
- VO01_13340: phosphoenolpyruvate-protein phosphotransferase [K08483; EC 2.7.3.9]
- VO01_06655: dihydroxyacetone kinase [K02784]
- VO01_13345: phosphotransferase [K02784]
- VO01_08005: PTS sugar transporter subunit IIA [K02798; EC 2.7.1.197]
- VO01_13330: PTS mannitol transporter subunit IIA [K02798; EC 2.7.1.197]
- VO01_13335: PTS mannitol transporter subunit IIB [K02800; EC 2.7.1.197]
- VO01_13350: PTS sugar transporter subunit IIABC [K02760; EC 2.7.1.196, 2.7.1.205]
- VO01_03775: PTS ascorbate transporter subunit IIA [K02821; EC 2.7.1.194]
- VO01_03780: PTS ascorbate transporter subunit IIB [K02822; EC 2.7.1.194]
- VO01_06650: PTS lactose transporter subunit IIC [K02770; EC 2.7.1.202]
- VO01_06645: 1-phosphofructokinase [K00882; EC 2.7.1.56]

Name of this pathway: Phosphotransferase system (PTS) - Clavibacter michiganensis subsp. insidiosus
KEGG pathway cmh02060
Class: Environmental Information Processing > Membrane transport
